Reactions with no subsystem in Saccharomyces cerevisiae S288C (part 7 of 18)
Subsystem of ecYeast9-basic (HanhanXioyoge/ECOMAP), a genome-scale metabolic model of Saccharomyces cerevisiae S288C. It holds 3087 reactions and 883 genes.

reaction | equation | compartment | EC | gene rule | PMID
r_3059: PS phospholipase B (1-16:1, 2-16:1), cell envelope | H2O + phosphatidyl-L-serine (1-16:1, 2-16:1) => H+ + palmitoleate + 1-acylglycerophosphoserine (16:1) | cell envelope | 3.1.1.5 | PLB2 or PLB3 | -
r_3067: LPS phospholipase B (16:1), cell envelope | H2O + 1-acylglycerophosphoserine (16:1) => H+ + palmitoleate + sn-glycero-3-phosphoserine | cell envelope | 3.1.1.5 | PLB2 or PLB3 | -
r_3060: PS phospholipase B (1-18:0, 2-16:1), cell envelope | H2O + phosphatidyl-L-serine (1-18:0, 2-16:1) => H+ + palmitoleate + 1-acylglycerophosphoserine (18:0) | cell envelope | 3.1.1.5 | PLB2 or PLB3 | -
r_3068: LPS phospholipase B (18:0), cell envelope | H2O + 1-acylglycerophosphoserine (18:0) => H+ + stearate + sn-glycero-3-phosphoserine | cell envelope | 3.1.1.5 | PLB2 or PLB3 | -
r_3061: PS phospholipase B (1-18:1, 2-16:1), cell envelope | H2O + phosphatidyl-L-serine (1-18:1, 2-16:1) => H+ + palmitoleate + 1-acylglycerophosphoserine (18:1) | cell envelope | 3.1.1.5 | PLB2 or PLB3 | -
r_3069: LPS phospholipase B (18:1), cell envelope | H2O + 1-acylglycerophosphoserine (18:1) => H+ + oleate + sn-glycero-3-phosphoserine | cell envelope | 3.1.1.5 | PLB2 or PLB3 | -
r_3062: PS phospholipase B (1-16:0, 2-18:1), cell envelope | H2O + phosphatidyl-L-serine (1-16:0, 2-18:1) => H+ + oleate + 1-acylglycerophosphoserine (16:0) | cell envelope | 3.1.1.5 | PLB2 or PLB3 | -
r_3063: PS phospholipase B (1-16:1, 2-18:1), cell envelope | H2O + phosphatidyl-L-serine (1-16:1, 2-18:1) => H+ + oleate + 1-acylglycerophosphoserine (16:1) | cell envelope | 3.1.1.5 | PLB2 or PLB3 | -
r_3064: PS phospholipase B (1-18:0, 2-18:1), cell envelope | H2O + phosphatidyl-L-serine (1-18:0, 2-18:1) => H+ + oleate + 1-acylglycerophosphoserine (18:0) | cell envelope | 3.1.1.5 | PLB2 or PLB3 | -
r_3065: PS phospholipase B (1-18:1, 2-18:1), cell envelope | H2O + phosphatidyl-L-serine (1-18:1, 2-18:1) => H+ + oleate + 1-acylglycerophosphoserine (18:1) | cell envelope | 3.1.1.5 | PLB2 or PLB3 | -
r_3082: PI 4,5-P2 phospholipase C (1-16:0, 2-16:1), cytoplasm | H2O + 1-phosphatidyl-1D-myo-inositol 4,5-bisphosphate (1-16:0, 2-16:1) => 6 H+ + diglyceride (1-16:0, 2-16:1) + 1D-myo-inositol 1,4,5-trisphosphate | cytoplasm | 3.1.4.11 | PLC1 | -
r_3083: PI 4,5-P2 phospholipase C (1-16:1, 2-16:1), cytoplasm | H2O + 1-phosphatidyl-1D-myo-inositol 4,5-bisphosphate (1-16:1, 2-16:1) => 6 H+ + 1D-myo-inositol 1,4,5-trisphosphate + diglyceride (1-16:1, 2-16:1) | cytoplasm | 3.1.4.11 | PLC1 | -
r_3084: PI 4,5-P2 phospholipase C (1-18:0, 2-16:1), cytoplasm | H2O + 1-phosphatidyl-1D-myo-inositol 4,5-bisphosphate (1-18:0, 2-16:1) => 6 H+ + 1D-myo-inositol 1,4,5-trisphosphate + diglyceride (1-18:0, 2-16:1) | cytoplasm | 3.1.4.11 | PLC1 | -
r_3085: PI 4,5-P2 phospholipase C (1-18:1, 2-16:1), cytoplasm | H2O + 1-phosphatidyl-1D-myo-inositol 4,5-bisphosphate (1-18:1, 2-16:1) => 6 H+ + 1D-myo-inositol 1,4,5-trisphosphate + diglyceride (1-18:1, 2-16:1) | cytoplasm | 3.1.4.11 | PLC1 | -
r_3086: PI 4,5-P2 phospholipase C (1-16:0, 2-18:1), cytoplasm | H2O + 1-phosphatidyl-1D-myo-inositol 4,5-bisphosphate (1-16:0, 2-18:1) => 6 H+ + 1D-myo-inositol 1,4,5-trisphosphate + diglyceride (1-16:0, 2-18:1) | cytoplasm | 3.1.4.11 | PLC1 | -
r_3087: PI 4,5-P2 phospholipase C (1-16:1, 2-18:1), cytoplasm | H2O + 1-phosphatidyl-1D-myo-inositol 4,5-bisphosphate (1-16:1, 2-18:1) => 6 H+ + 1D-myo-inositol 1,4,5-trisphosphate + diglyceride (1-16:1, 2-18:1) | cytoplasm | 3.1.4.11 | PLC1 | -
r_3088: PI 4,5-P2 phospholipase C (1-18:0, 2-18:1), cytoplasm | H2O + 1-phosphatidyl-1D-myo-inositol 4,5-bisphosphate (1-18:0, 2-18:1) => 6 H+ + 1D-myo-inositol 1,4,5-trisphosphate + diglyceride (1-18:0, 2-18:1) | cytoplasm | 3.1.4.11 | PLC1 | -
r_3089: PI 4,5-P2 phospholipase C (1-18:1, 2-18:1), cytoplasm | H2O + 1-phosphatidyl-1D-myo-inositol 4,5-bisphosphate (1-18:1, 2-18:1) => 6 H+ + 1D-myo-inositol 1,4,5-trisphosphate + diglyceride (1-18:1, 2-18:1) | cytoplasm | 3.1.4.11 | PLC1 | -
r_3104: PC phospholipase D (1-16:0, 2-16:1), cell envelope | H+ + phosphatidylcholine (1-16:0, 2-16:1) + H2O => choline + phosphatidate (1-16:0, 2-16:1) | cell envelope | 3.1.4.4 | SPO14 | -
r_3105: PC phospholipase D (1-16:1, 2-16:1), cell envelope | H+ + H2O + phosphatidylcholine (1-16:1, 2-16:1) => choline + phosphatidate (1-16:1, 2-16:1) | cell envelope | 3.1.4.4 | SPO14 | -
r_3106: PC phospholipase D (1-18:0, 2-16:1), cell envelope | H+ + H2O + phosphatidylcholine (1-18:0, 2-16:1) => choline + phosphatidate (1-18:0, 2-16:1) | cell envelope | 3.1.4.4 | SPO14 | -
r_3107: PC phospholipase D (1-18:1, 2-16:1), cell envelope | H+ + H2O + phosphatidylcholine (1-18:1, 2-16:1) => choline + phosphatidate (1-18:1, 2-16:1) | cell envelope | 3.1.4.4 | SPO14 | -
r_3108: PC phospholipase D (1-16:0, 2-18:1), cell envelope | H+ + H2O + phosphatidylcholine (1-16:0, 2-18:1) => choline + phosphatidate (1-16:0, 2-18:1) | cell envelope | 3.1.4.4 | SPO14 | -
r_3109: PC phospholipase D (1-16:1, 2-18:1), cell envelope | H+ + H2O + phosphatidylcholine (1-16:1, 2-18:1) => choline + phosphatidate (1-16:1, 2-18:1) | cell envelope | 3.1.4.4 | SPO14 | -
r_3110: PC phospholipase D (1-18:0, 2-18:1), cell envelope | H+ + H2O + phosphatidylcholine (1-18:0, 2-18:1) => choline + phosphatidate (1-18:0, 2-18:1) | cell envelope | 3.1.4.4 | SPO14 | -
r_3111: PC phospholipase D (1-18:1, 2-18:1), cell envelope | H+ + H2O + phosphatidylcholine (1-18:1, 2-18:1) => choline + phosphatidate (1-18:1, 2-18:1) | cell envelope | 3.1.4.4 | SPO14 | -
r_3128: PI 3-P phosphatase (1-16:0, 2-16:1), ER membrane | H2O + 1-phosphatidyl-1D-myo-inositol 3-phosphate (1-16:0, 2-16:1) => 2 H+ + phosphate + 1-phosphatidyl-1D-myo-inositol (1-16:0, 2-16:1) | endoplasmic reticulum membrane | 3.1.3.- | SAC1 | -
r_3129: PI 3-P phosphatase (1-16:1, 2-16:1), ER membrane | H2O + 1-phosphatidyl-1D-myo-inositol 3-phosphate (1-16:1, 2-16:1) => 2 H+ + phosphate + 1-phosphatidyl-1D-myo-inositol (1-16:1, 2-16:1) | endoplasmic reticulum membrane | 3.1.3.- | SAC1 | -
r_3130: PI 3-P phosphatase (1-18:0, 2-16:1), ER membrane | H2O + 1-phosphatidyl-1D-myo-inositol 3-phosphate (1-18:0, 2-16:1) => 2 H+ + phosphate + 1-phosphatidyl-1D-myo-inositol (1-18:0, 2-16:1) | endoplasmic reticulum membrane | 3.1.3.- | SAC1 | -
r_2462_REV: lysoPI acyltransferase (1-18:0, 2-16:1), ER membrane (reversible) | CoA + 1-phosphatidyl-1D-myo-inositol (1-18:0, 2-16:1) => stearoyl-CoA + sn-2-acyl-1-lysophosphatidylinositol (16:1) | endoplasmic reticulum membrane | 2.3.-.- | CST26 | -
r_2157: elongase II or III (3-oxoicosanoyl-CoA) | malonyl-CoA + H+ + stearoyl-CoA => CO2 + CoA + 3-oxoicosanoyl-CoA | endoplasmic reticulum membrane | 2.3.1.199 | ELO2 or ELO3 | -
r_2164: B-ketoacyl-CoA reductase (3-hydroxyicosanoyl-CoA) | H+ + 3-oxoicosanoyl-CoA + NADPH => NADP(+) + 3-hydroxyicosanoyl-CoA | endoplasmic reticulum membrane | 1.1.1.330 | IFA38 | -
r_2171: B-hydroxyacyl-CoA dehydratase (trans-icos-2-enoyl-CoA) | 3-hydroxyicosanoyl-CoA => H2O + trans-icos-2-enoyl-CoA | endoplasmic reticulum membrane | 4.2.1.134 | PHS1 | -
r_2171_REV: B-hydroxyacyl-CoA dehydratase (trans-icos-2-enoyl-CoA) (reversible) | H2O + trans-icos-2-enoyl-CoA => 3-hydroxyicosanoyl-CoA | endoplasmic reticulum membrane | 4.2.1.134 | PHS1 | -
r_2178: trans-2-enoyl-CoA reductase (n-C20:0CoA) | H+ + NADPH + trans-icos-2-enoyl-CoA => icosanoyl-CoA + NADP(+) | endoplasmic reticulum membrane | 1.3.1.93 | TSC13 | -
r_2158: elongase II or III (3-oxodocosanoyl-CoA) | malonyl-CoA + H+ + icosanoyl-CoA => CO2 + CoA + 3-oxodocosanoyl-CoA | endoplasmic reticulum membrane | 2.3.1.199 | ELO2 or ELO3 | -
r_2165: B-ketoacyl-CoA reductase (3-hydroxydocosanoyl-CoA) | H+ + 3-oxodocosanoyl-CoA + NADPH => NADP(+) + 3-hydroxydocosanoyl-CoA | endoplasmic reticulum membrane | 1.1.1.330 | IFA38 | -
r_2172: B-hydroxyacyl-CoA dehydratase (trans-docos-2-enoyl-CoA) | 3-hydroxydocosanoyl-CoA => H2O + trans-docos-2-enoyl-CoA | endoplasmic reticulum membrane | 4.2.1.134 | PHS1 | -
r_2172_REV: B-hydroxyacyl-CoA dehydratase (trans-docos-2-enoyl-CoA) (reversible) | H2O + trans-docos-2-enoyl-CoA => 3-hydroxydocosanoyl-CoA | endoplasmic reticulum membrane | 4.2.1.134 | PHS1 | -
r_2179: trans-2-enoyl-CoA reductase (n-C22:0CoA) | H+ + NADPH + trans-docos-2-enoyl-CoA => docosanoyl-CoA + NADP(+) | endoplasmic reticulum membrane | 1.3.1.93 | TSC13 | -
r_2159: elongase II or III (3-oxotetracosanoyl-CoA) | malonyl-CoA + H+ + docosanoyl-CoA => CO2 + CoA + 3-oxotetracosanoyl-CoA | endoplasmic reticulum membrane | 2.3.1.199 | ELO2 or ELO3 | -
r_2166: B-ketoacyl-CoA reductase (3-hydroxytetracosanoyl-CoA) | H+ + 3-oxotetracosanoyl-CoA + NADPH => NADP(+) + 3-hydroxytetracosanoyl-CoA | endoplasmic reticulum membrane | 1.1.1.330 | IFA38 | -
r_2173: B-hydroxyacyl-CoA dehydratase (trans-tetracos-2-enoyl-CoA) | 3-hydroxytetracosanoyl-CoA => H2O + trans-tetracos-2-enoyl-CoA | endoplasmic reticulum membrane | 4.2.1.134 | PHS1 | -
r_2180: trans-2-enoyl-CoA reductase (n-C24:0CoA) | H+ + NADPH + trans-tetracos-2-enoyl-CoA => tetracosanoyl-CoA + NADP(+) | endoplasmic reticulum membrane | 1.3.1.93 | TSC13 | -
r_2160: elongase III (3-oxohexacosanoyl-CoA) | malonyl-CoA + H+ + tetracosanoyl-CoA => CO2 + CoA + 3-oxohexacosanoyl-CoA | endoplasmic reticulum membrane | 2.3.1.199 | ELO3 | -
r_2167: B-ketoacyl-CoA reductase ((S)-3-hydroxyhexacosanoyl-CoA) | H+ + 3-oxohexacosanoyl-CoA + NADPH => NADP(+) + (S)-3-hydroxyhexacosanoyl-CoA | endoplasmic reticulum membrane | 1.1.1.330 | IFA38 | -
r_2174: B-hydroxyacyl-CoA dehydratase (trans-hexacos-2-enoyl-CoA) | (S)-3-hydroxyhexacosanoyl-CoA => H2O + trans-hexacos-2-enoyl-CoA | endoplasmic reticulum membrane | 4.2.1.134 | PHS1 | -
r_2174_REV: B-hydroxyacyl-CoA dehydratase (trans-hexacos-2-enoyl-CoA) (reversible) | H2O + trans-hexacos-2-enoyl-CoA => (S)-3-hydroxyhexacosanoyl-CoA | endoplasmic reticulum membrane | 4.2.1.134 | PHS1 | -
r_2181: trans-2-enoyl-CoA reductase (n-C26:0CoA) | H+ + NADPH + trans-hexacos-2-enoyl-CoA => NADP(+) + hexacosanoyl-CoA | endoplasmic reticulum membrane | 1.3.1.93 | TSC13 | -
r_2215_REV: fatty-acid--CoA ligase (cerotic acid), ER membrane (reversible) | hexacosanoyl-CoA + AMP + diphosphate => CoA + ATP + cerotic acid | endoplasmic reticulum membrane | - | FAT1 | -
r_2215: fatty-acid--CoA ligase (cerotic acid), ER membrane | CoA + ATP + cerotic acid => hexacosanoyl-CoA + AMP + diphosphate | endoplasmic reticulum membrane | - | FAT1 | -
r_2214_REV: fatty-acid--CoA ligase (lignoceric acid), ER membrane (reversible) | tetracosanoyl-CoA + AMP + diphosphate => CoA + ATP + lignoceric acid | endoplasmic reticulum membrane | - | FAT1 | -
r_2214: fatty-acid--CoA ligase (lignoceric acid), ER membrane | CoA + ATP + lignoceric acid => tetracosanoyl-CoA + AMP + diphosphate | endoplasmic reticulum membrane | - | FAT1 | -
r_2213_REV: fatty-acid--CoA ligase (behenate), ER membrane (reversible) | docosanoyl-CoA + AMP + diphosphate => CoA + ATP + behenate | endoplasmic reticulum membrane | - | FAT1 | -
r_2213: fatty-acid--CoA ligase (behenate), ER membrane | CoA + ATP + behenate => docosanoyl-CoA + AMP + diphosphate | endoplasmic reticulum membrane | - | FAT1 | -
r_2183: stearoyl-CoA desaturase (n-C18:0CoA -> n-C18:1CoA), ER membrane | H+ + stearoyl-CoA + oxygen + NADH => 2 H2O + NAD + oleoyl-CoA | endoplasmic reticulum membrane | 1.14.19.1 | OLE1 | -
r_0126: acyl-CoA:sterol acyltransferase (oleoyl-CoA:episterol), ER membrane | oleoyl-CoA + episterol => CoA + episteryl oleate | endoplasmic reticulum membrane | 2.3.1.26 | ARE1 | -
r_0126_REV: acyl-CoA:sterol acyltransferase (oleoyl-CoA:episterol), ER membrane (reversible) | CoA + episteryl oleate => oleoyl-CoA + episterol | endoplasmic reticulum membrane | 2.3.1.26 | ARE1 | -
r_0127: acyl-CoA:sterol acyltransferase (oleoyl-CoA:ergosterol), ER membrane | oleoyl-CoA + ergosterol => CoA + ergosteryl oleate | endoplasmic reticulum membrane | 2.3.1.26 | ARE1 or ARE2 | -
r_0128: acyl-CoA:sterol acyltransferase (oleoyl-CoA:fecosterol), ER membrane | oleoyl-CoA + fecosterol => CoA + fecosteryl oleate | endoplasmic reticulum membrane | 2.3.1.26 | ARE1 | -
r_0128_REV: acyl-CoA:sterol acyltransferase (oleoyl-CoA:fecosterol), ER membrane (reversible) | CoA + fecosteryl oleate => oleoyl-CoA + fecosterol | endoplasmic reticulum membrane | 2.3.1.26 | ARE1 | -
r_0129: acyl-CoA:sterol acyltransferase (oleoyl-CoA:lanosterol), ER membrane | oleoyl-CoA + lanosterol => CoA + lanosteryl oleate | endoplasmic reticulum membrane | 2.3.1.26 | ARE1 | -
r_0130: acyl-CoA:sterol acyltransferase (oleoyl-CoA:zymosterol), ER membrane | oleoyl-CoA + zymosterol => CoA + zymosteryl oleate | endoplasmic reticulum membrane | 2.3.1.26 | ARE1 | -
r_0130_REV: acyl-CoA:sterol acyltransferase (oleoyl-CoA:zymosterol), ER membrane (reversible) | CoA + zymosteryl oleate => oleoyl-CoA + zymosterol | endoplasmic reticulum membrane | 2.3.1.26 | ARE1 | -
r_2199_REV: fatty-acid--CoA ligase (octadecenoate), ER membrane (reversible) | oleoyl-CoA + AMP + diphosphate => CoA + ATP + oleate | endoplasmic reticulum membrane | 6.2.1.3 | FAA4 or FAA1 | -
r_2199: fatty-acid--CoA ligase (octadecenoate), ER membrane | CoA + ATP + oleate => oleoyl-CoA + AMP + diphosphate | endoplasmic reticulum membrane | 6.2.1.3 | FAA4 or FAA1 | -
r_2311: glycerol-3-phosphate acyltransferase (18:1), ER membrane | 2 H+ + oleoyl-CoA + glycerol 3-phosphate => CoA + 1-acyl-sn-glycerol 3-phosphate (18:1) | endoplasmic reticulum membrane | 2.3.1.15, 2.3.1.42 | GPT2 | -
r_2338: 1-acyl-sn-glycerol-3-phosphate acyltransferase (1-18:1, 2-16:1), ER membrane | palmitoleoyl-CoA(4-) + 1-acyl-sn-glycerol 3-phosphate (18:1) => CoA + phosphatidate (1-18:1, 2-16:1) | endoplasmic reticulum membrane | 2.3.1.23, 2.3.1.51 | ALE1 | -
r_2350: PA phosphatase (1-18:1, 2-16:1), ER membrane | H2O + phosphatidate (1-18:1, 2-16:1) => 2 H+ + phosphate + diglyceride (1-18:1, 2-16:1) | endoplasmic reticulum membrane | 3.1.3.4 | PAH1 | -
r_2374: diacylglycerol acyltransferase (1-18:1, 2-16:1, 3-16:0), ER membrane | palmitoyl-CoA + diglyceride (1-18:1, 2-16:1) => CoA + triglyceride (1-18:1, 2-16:1, 3-16:0) | endoplasmic reticulum membrane | 2.3.1.20, 2.3.1.22, 2.3.1.26 | ARE1 or ARE2 or DGA1 | -
r_2382: diacylglycerol acyltransferase (1-18:1, 2-16:1, 3-16:1), ER membrane | palmitoleoyl-CoA(4-) + diglyceride (1-18:1, 2-16:1) => CoA + triglyceride (1-18:1, 2-16:1, 3-16:1) | endoplasmic reticulum membrane | 2.3.1.20, 2.3.1.22, 2.3.1.26 | ARE1 or ARE2 or DGA1 | -
r_2908_REV: PE (1-16:0, 2-16:1) diacylglycerol (1-18:1, 2-16:1) acyltransferase, ER membrane (reversible) | triglyceride (1-18:1, 2-16:1, 3-16:1) + 1-acylglycerophosphoethanolamine (16:0) => diglyceride (1-18:1, 2-16:1) + phosphatidylethanolamine (1-16:0, 2-16:1) | endoplasmic reticulum membrane | 2.3.1.158 | LRO1 | -
r_2390: diacylglycerol acyltransferase (1-18:1, 2-16:1, 3-18:0), ER membrane | stearoyl-CoA + diglyceride (1-18:1, 2-16:1) => CoA + triglyceride (1-18:1, 2-16:1, 3-18:0) | endoplasmic reticulum membrane | 2.3.1.20, 2.3.1.22, 2.3.1.26 | ARE1 or ARE2 or DGA1 | -
r_2398: diacylglycerol acyltransferase (1-18:1, 2-16:1, 3-18:1), ER membrane | oleoyl-CoA + diglyceride (1-18:1, 2-16:1) => CoA + triglyceride (1-18:1, 2-16:1, 3-18:1) | endoplasmic reticulum membrane | 2.3.1.20, 2.3.1.22, 2.3.1.26 | ARE1 or ARE2 or DGA1 | -
r_2912_REV: PE (1-16:0, 2-18:1) diacylglycerol (1-18:1, 2-16:1) acyltransferase, ER membrane (reversible) | triglyceride (1-18:1, 2-16:1, 3-18:1) + 1-acylglycerophosphoethanolamine (16:0) => diglyceride (1-18:1, 2-16:1) + phosphatidylethanolamine (1-16:0, 2-18:1) | endoplasmic reticulum membrane | 2.3.1.158 | LRO1 | -
r_2515: DAG kinase (1-18:1, 2-16:1), ER membrane | H+ + diglyceride (1-18:1, 2-16:1) + CTP => phosphatidate (1-18:1, 2-16:1) + CDP | endoplasmic reticulum membrane | 2.7.1.174 | DGK1 | -
r_2435: CDP-diacylglycerol synthase (1-18:1, 2-16:1), ER membrane | H+ + phosphatidate (1-18:1, 2-16:1) + CTP => diphosphate + CDP-diacylglycerol (1-18:1, 2-16:1) | endoplasmic reticulum membrane | 2.7.7.41 | CDS1 | -
r_2435_REV: CDP-diacylglycerol synthase (1-18:1, 2-16:1), ER membrane (reversible) | diphosphate + CDP-diacylglycerol (1-18:1, 2-16:1) => H+ + phosphatidate (1-18:1, 2-16:1) + CTP | endoplasmic reticulum membrane | 2.7.7.41 | CDS1 | -
r_2432: CDP-diacylglycerol synthase (1-16:0, 2-16:1), ER membrane | H+ + phosphatidate (1-16:0, 2-16:1) + CTP => diphosphate + CDP-diacylglycerol (1-16:0, 2-16:1) | endoplasmic reticulum membrane | 2.7.7.41 | CDS1 | -
r_2432_REV: CDP-diacylglycerol synthase (1-16:0, 2-16:1), ER membrane (reversible) | diphosphate + CDP-diacylglycerol (1-16:0, 2-16:1) => H+ + phosphatidate (1-16:0, 2-16:1) + CTP | endoplasmic reticulum membrane | 2.7.7.41 | CDS1 | -
r_2344: PA phosphatase (1-16:0, 2-16:1), ER membrane | H2O + phosphatidate (1-16:0, 2-16:1) => 2 H+ + phosphate + diglyceride (1-16:0, 2-16:1) | endoplasmic reticulum membrane | 3.1.3.4 | PAH1 | -
r_2368: diacylglycerol acyltransferase (1-16:0, 2-16:1, 3-16:0), ER membrane | palmitoyl-CoA + diglyceride (1-16:0, 2-16:1) => CoA + triglyceride (1-16:0, 2-16:1, 3-16:0) | endoplasmic reticulum membrane | 2.3.1.20, 2.3.1.22, 2.3.1.26 | ARE1 or ARE2 or DGA1 | -
r_2376: diacylglycerol acyltransferase (1-16:0, 2-16:1, 3-16:1), ER membrane | palmitoleoyl-CoA(4-) + diglyceride (1-16:0, 2-16:1) => CoA + triglyceride (1-16:0, 2-16:1, 3-16:1) | endoplasmic reticulum membrane | 2.3.1.20, 2.3.1.22, 2.3.1.26 | ARE1 or ARE2 or DGA1 | -
r_2884_REV: PE (1-16:0, 2-16:1) diacylglycerol (1-16:0, 2-16:1) acyltransferase, ER membrane (reversible) | triglyceride (1-16:0, 2-16:1, 3-16:1) + 1-acylglycerophosphoethanolamine (16:0) => diglyceride (1-16:0, 2-16:1) + phosphatidylethanolamine (1-16:0, 2-16:1) | endoplasmic reticulum membrane | 2.3.1.158 | LRO1 | -
r_2384: diacylglycerol acyltransferase (1-16:0, 2-16:1, 3-18:0), ER membrane | stearoyl-CoA + diglyceride (1-16:0, 2-16:1) => CoA + triglyceride (1-16:0, 2-16:1, 3-18:0) | endoplasmic reticulum membrane | 2.3.1.20, 2.3.1.22, 2.3.1.26 | ARE1 or ARE2 or DGA1 | -
r_2392: diacylglycerol acyltransferase (1-16:0, 2-16:1, 3-18:1), ER membrane | oleoyl-CoA + diglyceride (1-16:0, 2-16:1) => CoA + triglyceride (1-16:0, 2-16:1, 3-18:1) | endoplasmic reticulum membrane | 2.3.1.20, 2.3.1.22, 2.3.1.26 | ARE1 or ARE2 or DGA1 | -
r_2888_REV: PE (1-16:0, 2-18:1) diacylglycerol (1-16:0, 2-16:1) acyltransferase, ER membrane (reversible) | triglyceride (1-16:0, 2-16:1, 3-18:1) + 1-acylglycerophosphoethanolamine (16:0) => diglyceride (1-16:0, 2-16:1) + phosphatidylethanolamine (1-16:0, 2-18:1) | endoplasmic reticulum membrane | 2.3.1.158 | LRO1 | -
r_2512: DAG kinase (1-16:0, 2-16:1), ER membrane | H+ + diglyceride (1-16:0, 2-16:1) + CTP => phosphatidate (1-16:0, 2-16:1) + CDP | endoplasmic reticulum membrane | 2.7.1.174 | DGK1 | -
r_2520: ethanolaminephosphotransferase (1-16:0, 2-16:1), ER membrane | diglyceride (1-16:0, 2-16:1) + CDP-ethanolamine => H+ + CMP + phosphatidylethanolamine (1-16:0, 2-16:1) | endoplasmic reticulum membrane | 2.7.8.1, 2.7.8.2 | EPT1 | -
r_2488: PE methyltransferase (1-16:0, 2-16:1), ER membrane | phosphatidylethanolamine (1-16:0, 2-16:1) + S-adenosyl-L-methionine => H+ + S-adenosyl-L-homocysteine + phosphatidyl-N-methylethanolamine (1-16:0, 2-16:1) | endoplasmic reticulum membrane | 2.1.1.17, 2.1.1.71 | CHO2 | -
r_2496: phosphatidyl-N-methylethanolamine methyltransferase (1-16:0, 2-16:1), ER membrane | S-adenosyl-L-methionine + phosphatidyl-N-methylethanolamine (1-16:0, 2-16:1) => H+ + S-adenosyl-L-homocysteine + phosphatidyl-N,N-dimethylethanolamine (1-16:0, 2-16:1) | endoplasmic reticulum membrane | 2.1.1.17, 2.1.1.71 | OPI3 | -
r_2504: phosphatidyl-N,N-dimethylethanolamine methyltransferase (1-16:0, 2-16:1), ER membrane | S-adenosyl-L-methionine + phosphatidyl-N,N-dimethylethanolamine (1-16:0, 2-16:1) => H+ + S-adenosyl-L-homocysteine + phosphatidylcholine (1-16:0, 2-16:1) | endoplasmic reticulum membrane | 2.1.1.17, 2.1.1.71 | OPI3 | -
r_2948: PC (1-16:0, 2-16:1) diacylglycerol (1-16:0, 2-16:1) acyltransferase, ER membrane | diglyceride (1-16:0, 2-16:1) + phosphatidylcholine (1-16:0, 2-16:1) => triglyceride (1-16:0, 2-16:1, 3-16:1) + 1-acylglycerophosphocholine (16:0) | endoplasmic reticulum membrane | 2.3.1.158 | LRO1 | -
r_2885_REV: PE (1-16:1, 2-16:1) diacylglycerol (1-16:0, 2-16:1) acyltransferase, ER membrane (reversible) | triglyceride (1-16:0, 2-16:1, 3-16:1) + 1-acylglycerophosphoethanolamine (16:1) => diglyceride (1-16:0, 2-16:1) + phosphatidylethanolamine (1-16:1, 2-16:1) | endoplasmic reticulum membrane | 2.3.1.158 | LRO1 | -
r_2528: cholinephosphotransferase (1-16:0, 2-16:1), ER membrane | diglyceride (1-16:0, 2-16:1) + CDP-choline => H+ + CMP + phosphatidylcholine (1-16:0, 2-16:1) | endoplasmic reticulum membrane | 2.7.8.1, 2.7.8.2 | EPT1 or CPT1 | -
r_2956: PC (1-16:0, 2-16:1) diacylglycerol (1-16:1, 2-16:1) acyltransferase, ER membrane | diglyceride (1-16:1, 2-16:1) + phosphatidylcholine (1-16:0, 2-16:1) => triglyceride (1-16:1, 2-16:1, 3-16:1) + 1-acylglycerophosphocholine (16:0) | endoplasmic reticulum membrane | 2.3.1.158 | LRO1 | -
r_2892_REV: PE (1-16:0, 2-16:1) diacylglycerol (1-16:1, 2-16:1) acyltransferase, ER membrane (reversible) | triglyceride (1-16:1, 2-16:1, 3-16:1) + 1-acylglycerophosphoethanolamine (16:0) => diglyceride (1-16:1, 2-16:1) + phosphatidylethanolamine (1-16:0, 2-16:1) | endoplasmic reticulum membrane | 2.3.1.158 | LRO1 | -
r_2370: diacylglycerol acyltransferase (1-16:1, 2-16:1, 3-16:0), ER membrane | palmitoyl-CoA + diglyceride (1-16:1, 2-16:1) => CoA + triglyceride (1-16:1, 2-16:1, 3-16:0) | endoplasmic reticulum membrane | 2.3.1.20, 2.3.1.22, 2.3.1.26 | ARE1 or ARE2 or DGA1 | -
r_2378: diacylglycerol acyltransferase (1-16:1, 2-16:1, 3-16:1), ER membrane | palmitoleoyl-CoA(4-) + diglyceride (1-16:1, 2-16:1) => CoA + triglyceride (1-16:1, 2-16:1, 3-16:1) | endoplasmic reticulum membrane | 2.3.1.20, 2.3.1.22, 2.3.1.26 | ARE1 or ARE2 or DGA1 | -
r_2893_REV: PE (1-16:1, 2-16:1) diacylglycerol (1-16:1, 2-16:1) acyltransferase, ER membrane (reversible) | triglyceride (1-16:1, 2-16:1, 3-16:1) + 1-acylglycerophosphoethanolamine (16:1) => diglyceride (1-16:1, 2-16:1) + phosphatidylethanolamine (1-16:1, 2-16:1) | endoplasmic reticulum membrane | 2.3.1.158 | LRO1 | -
r_2386: diacylglycerol acyltransferase (1-16:1, 2-16:1, 3-18:0), ER membrane | stearoyl-CoA + diglyceride (1-16:1, 2-16:1) => CoA + triglyceride (1-16:1, 2-16:1, 3-18:0) | endoplasmic reticulum membrane | 2.3.1.20, 2.3.1.22, 2.3.1.26 | ARE1 or ARE2 or DGA1 | -
r_2394: diacylglycerol acyltransferase (1-16:1, 2-16:1, 3-18:1), ER membrane | oleoyl-CoA + diglyceride (1-16:1, 2-16:1) => CoA + triglyceride (1-16:1, 2-16:1, 3-18:1) | endoplasmic reticulum membrane | 2.3.1.20, 2.3.1.22, 2.3.1.26 | ARE1 or ARE2 or DGA1 | -
r_2896_REV: PE (1-16:0, 2-18:1) diacylglycerol (1-16:1, 2-16:1) acyltransferase, ER membrane (reversible) | triglyceride (1-16:1, 2-16:1, 3-18:1) + 1-acylglycerophosphoethanolamine (16:0) => diglyceride (1-16:1, 2-16:1) + phosphatidylethanolamine (1-16:0, 2-18:1) | endoplasmic reticulum membrane | 2.3.1.158 | LRO1 | -
r_2513: DAG kinase (1-16:1, 2-16:1), ER membrane | H+ + diglyceride (1-16:1, 2-16:1) + CTP => phosphatidate (1-16:1, 2-16:1) + CDP | endoplasmic reticulum membrane | 2.7.1.174 | DGK1 | -
r_2346: PA phosphatase (1-16:1, 2-16:1), ER membrane | H2O + phosphatidate (1-16:1, 2-16:1) => 2 H+ + phosphate + diglyceride (1-16:1, 2-16:1) | endoplasmic reticulum membrane | 3.1.3.4 | PAH1 | -
r_2521: ethanolaminephosphotransferase (1-16:1, 2-16:1), ER membrane | diglyceride (1-16:1, 2-16:1) + CDP-ethanolamine => H+ + CMP + phosphatidylethanolamine (1-16:1, 2-16:1) | endoplasmic reticulum membrane | 2.7.8.1, 2.7.8.2 | EPT1 | -
r_2489: PE methyltransferase (1-16:1, 2-16:1), ER membrane | S-adenosyl-L-methionine + phosphatidylethanolamine (1-16:1, 2-16:1) => H+ + S-adenosyl-L-homocysteine + phosphatidyl-N-methylethanolamine (1-16:1, 2-16:1) | endoplasmic reticulum membrane | 2.1.1.17, 2.1.1.71 | CHO2 | -
r_2497: phosphatidyl-N-methylethanolamine methyltransferase (1-16:1, 2-16:1), ER membrane | S-adenosyl-L-methionine + phosphatidyl-N-methylethanolamine (1-16:1, 2-16:1) => H+ + S-adenosyl-L-homocysteine + phosphatidyl-N,N-dimethylethanolamine (1-16:1, 2-16:1) | endoplasmic reticulum membrane | 2.1.1.17, 2.1.1.71 | OPI3 | -
r_2505: phosphatidyl-N,N-dimethylethanolamine methyltransferase (1-16:1, 2-16:1), ER membrane | S-adenosyl-L-methionine + phosphatidyl-N,N-dimethylethanolamine (1-16:1, 2-16:1) => H+ + S-adenosyl-L-homocysteine + phosphatidylcholine (1-16:1, 2-16:1) | endoplasmic reticulum membrane | 2.1.1.17, 2.1.1.71 | OPI3 | -
r_2949: PC (1-16:1, 2-16:1) diacylglycerol (1-16:0, 2-16:1) acyltransferase, ER membrane | diglyceride (1-16:0, 2-16:1) + phosphatidylcholine (1-16:1, 2-16:1) => triglyceride (1-16:0, 2-16:1, 3-16:1) + 1-acylglycerophosphocholine (16:1) | endoplasmic reticulum membrane | 2.3.1.158 | LRO1 | -
r_2886_REV: PE (1-18:0, 2-16:1) diacylglycerol (1-16:0, 2-16:1) acyltransferase, ER membrane (reversible) | triglyceride (1-16:0, 2-16:1, 3-16:1) + 1-acylglycerophosphoethanolamine (18:0) => diglyceride (1-16:0, 2-16:1) + phosphatidylethanolamine (1-18:0, 2-16:1) | endoplasmic reticulum membrane | 2.3.1.158 | LRO1 | -
r_2884: PE (1-16:0, 2-16:1) diacylglycerol (1-16:0, 2-16:1) acyltransferase, ER membrane | diglyceride (1-16:0, 2-16:1) + phosphatidylethanolamine (1-16:0, 2-16:1) => triglyceride (1-16:0, 2-16:1, 3-16:1) + 1-acylglycerophosphoethanolamine (16:0) | endoplasmic reticulum membrane | 2.3.1.158 | LRO1 | -
r_2887_REV: PE (1-18:1, 2-16:1) diacylglycerol (1-16:0, 2-16:1) acyltransferase, ER membrane (reversible) | triglyceride (1-16:0, 2-16:1, 3-16:1) + 1-acylglycerophosphoethanolamine (18:1) => diglyceride (1-16:0, 2-16:1) + phosphatidylethanolamine (1-18:1, 2-16:1) | endoplasmic reticulum membrane | 2.3.1.158 | LRO1 | -
r_2885: PE (1-16:1, 2-16:1) diacylglycerol (1-16:0, 2-16:1) acyltransferase, ER membrane | diglyceride (1-16:0, 2-16:1) + phosphatidylethanolamine (1-16:1, 2-16:1) => triglyceride (1-16:0, 2-16:1, 3-16:1) + 1-acylglycerophosphoethanolamine (16:1) | endoplasmic reticulum membrane | 2.3.1.158 | LRO1 | -
r_2948_REV: PC (1-16:0, 2-16:1) diacylglycerol (1-16:0, 2-16:1) acyltransferase, ER membrane (reversible) | triglyceride (1-16:0, 2-16:1, 3-16:1) + 1-acylglycerophosphocholine (16:0) => diglyceride (1-16:0, 2-16:1) + phosphatidylcholine (1-16:0, 2-16:1) | endoplasmic reticulum membrane | 2.3.1.158 | LRO1 | -
r_2886: PE (1-18:0, 2-16:1) diacylglycerol (1-16:0, 2-16:1) acyltransferase, ER membrane | diglyceride (1-16:0, 2-16:1) + phosphatidylethanolamine (1-18:0, 2-16:1) => triglyceride (1-16:0, 2-16:1, 3-16:1) + 1-acylglycerophosphoethanolamine (18:0) | endoplasmic reticulum membrane | 2.3.1.158 | LRO1 | -
r_2949_REV: PC (1-16:1, 2-16:1) diacylglycerol (1-16:0, 2-16:1) acyltransferase, ER membrane (reversible) | triglyceride (1-16:0, 2-16:1, 3-16:1) + 1-acylglycerophosphocholine (16:1) => diglyceride (1-16:0, 2-16:1) + phosphatidylcholine (1-16:1, 2-16:1) | endoplasmic reticulum membrane | 2.3.1.158 | LRO1 | -
r_2887: PE (1-18:1, 2-16:1) diacylglycerol (1-16:0, 2-16:1) acyltransferase, ER membrane | diglyceride (1-16:0, 2-16:1) + phosphatidylethanolamine (1-18:1, 2-16:1) => triglyceride (1-16:0, 2-16:1, 3-16:1) + 1-acylglycerophosphoethanolamine (18:1) | endoplasmic reticulum membrane | 2.3.1.158 | LRO1 | -
r_2950_REV: PC (1-18:0, 2-16:1) diacylglycerol (1-16:0, 2-16:1) acyltransferase, ER membrane (reversible) | triglyceride (1-16:0, 2-16:1, 3-16:1) + 1-acylglycerophosphocholine (18:0) => diglyceride (1-16:0, 2-16:1) + phosphatidylcholine (1-18:0, 2-16:1) | endoplasmic reticulum membrane | 2.3.1.158 | LRO1 | -
r_2888: PE (1-16:0, 2-18:1) diacylglycerol (1-16:0, 2-16:1) acyltransferase, ER membrane | diglyceride (1-16:0, 2-16:1) + phosphatidylethanolamine (1-16:0, 2-18:1) => triglyceride (1-16:0, 2-16:1, 3-18:1) + 1-acylglycerophosphoethanolamine (16:0) | endoplasmic reticulum membrane | 2.3.1.158 | LRO1 | -
r_2889_REV: PE (1-16:1, 2-18:1) diacylglycerol (1-16:0, 2-16:1) acyltransferase, ER membrane (reversible) | triglyceride (1-16:0, 2-16:1, 3-18:1) + 1-acylglycerophosphoethanolamine (16:1) => diglyceride (1-16:0, 2-16:1) + phosphatidylethanolamine (1-16:1, 2-18:1) | endoplasmic reticulum membrane | 2.3.1.158 | LRO1 | -
r_2889: PE (1-16:1, 2-18:1) diacylglycerol (1-16:0, 2-16:1) acyltransferase, ER membrane | diglyceride (1-16:0, 2-16:1) + phosphatidylethanolamine (1-16:1, 2-18:1) => triglyceride (1-16:0, 2-16:1, 3-18:1) + 1-acylglycerophosphoethanolamine (16:1) | endoplasmic reticulum membrane | 2.3.1.158 | LRO1 | -
r_2890_REV: PE (1-18:0, 2-18:1) diacylglycerol (1-16:0, 2-16:1) acyltransferase, ER membrane (reversible) | triglyceride (1-16:0, 2-16:1, 3-18:1) + 1-acylglycerophosphoethanolamine (18:0) => diglyceride (1-16:0, 2-16:1) + phosphatidylethanolamine (1-18:0, 2-18:1) | endoplasmic reticulum membrane | 2.3.1.158 | LRO1 | -
r_2890: PE (1-18:0, 2-18:1) diacylglycerol (1-16:0, 2-16:1) acyltransferase, ER membrane | diglyceride (1-16:0, 2-16:1) + phosphatidylethanolamine (1-18:0, 2-18:1) => triglyceride (1-16:0, 2-16:1, 3-18:1) + 1-acylglycerophosphoethanolamine (18:0) | endoplasmic reticulum membrane | 2.3.1.158 | LRO1 | -
r_2891_REV: PE (1-18:1, 2-18:1) diacylglycerol (1-16:0, 2-16:1) acyltransferase, ER membrane (reversible) | triglyceride (1-16:0, 2-16:1, 3-18:1) + 1-acylglycerophosphoethanolamine (18:1) => diglyceride (1-16:0, 2-16:1) + phosphatidylethanolamine (1-18:1, 2-18:1) | endoplasmic reticulum membrane | 2.3.1.158 | LRO1 | -
r_2891: PE (1-18:1, 2-18:1) diacylglycerol (1-16:0, 2-16:1) acyltransferase, ER membrane | diglyceride (1-16:0, 2-16:1) + phosphatidylethanolamine (1-18:1, 2-18:1) => triglyceride (1-16:0, 2-16:1, 3-18:1) + 1-acylglycerophosphoethanolamine (18:1) | endoplasmic reticulum membrane | 2.3.1.158 | LRO1 | -
r_2952_REV: PC (1-16:0, 2-18:1) diacylglycerol (1-16:0, 2-16:1) acyltransferase, ER membrane (reversible) | triglyceride (1-16:0, 2-16:1, 3-18:1) + 1-acylglycerophosphocholine (16:0) => diglyceride (1-16:0, 2-16:1) + phosphatidylcholine (1-16:0, 2-18:1) | endoplasmic reticulum membrane | 2.3.1.158 | LRO1 | -
r_2950: PC (1-18:0, 2-16:1) diacylglycerol (1-16:0, 2-16:1) acyltransferase, ER membrane | diglyceride (1-16:0, 2-16:1) + phosphatidylcholine (1-18:0, 2-16:1) => triglyceride (1-16:0, 2-16:1, 3-16:1) + 1-acylglycerophosphocholine (18:0) | endoplasmic reticulum membrane | 2.3.1.158 | LRO1 | -
r_2951_REV: PC (1-18:1, 2-16:1) diacylglycerol (1-16:0, 2-16:1) acyltransferase, ER membrane (reversible) | triglyceride (1-16:0, 2-16:1, 3-16:1) + 1-acylglycerophosphocholine (18:1) => diglyceride (1-16:0, 2-16:1) + phosphatidylcholine (1-18:1, 2-16:1) | endoplasmic reticulum membrane | 2.3.1.158 | LRO1 | -
r_2951: PC (1-18:1, 2-16:1) diacylglycerol (1-16:0, 2-16:1) acyltransferase, ER membrane | diglyceride (1-16:0, 2-16:1) + phosphatidylcholine (1-18:1, 2-16:1) => triglyceride (1-16:0, 2-16:1, 3-16:1) + 1-acylglycerophosphocholine (18:1) | endoplasmic reticulum membrane | 2.3.1.158 | LRO1 | -
r_2955_REV: PC (1-18:1, 2-18:1) diacylglycerol (1-16:0, 2-16:1) acyltransferase, ER membrane (reversible) | triglyceride (1-16:0, 2-16:1, 3-18:1) + 1-acylglycerophosphocholine (18:1) => diglyceride (1-16:0, 2-16:1) + phosphatidylcholine (1-18:1, 2-18:1) | endoplasmic reticulum membrane | 2.3.1.158 | LRO1 | -
r_2952: PC (1-16:0, 2-18:1) diacylglycerol (1-16:0, 2-16:1) acyltransferase, ER membrane | diglyceride (1-16:0, 2-16:1) + phosphatidylcholine (1-16:0, 2-18:1) => triglyceride (1-16:0, 2-16:1, 3-18:1) + 1-acylglycerophosphocholine (16:0) | endoplasmic reticulum membrane | 2.3.1.158 | LRO1 | -
r_2953_REV: PC (1-16:1, 2-18:1) diacylglycerol (1-16:0, 2-16:1) acyltransferase, ER membrane (reversible) | triglyceride (1-16:0, 2-16:1, 3-18:1) + 1-acylglycerophosphocholine (16:1) => diglyceride (1-16:0, 2-16:1) + phosphatidylcholine (1-16:1, 2-18:1) | endoplasmic reticulum membrane | 2.3.1.158 | LRO1 | -
r_2953: PC (1-16:1, 2-18:1) diacylglycerol (1-16:0, 2-16:1) acyltransferase, ER membrane | diglyceride (1-16:0, 2-16:1) + phosphatidylcholine (1-16:1, 2-18:1) => triglyceride (1-16:0, 2-16:1, 3-18:1) + 1-acylglycerophosphocholine (16:1) | endoplasmic reticulum membrane | 2.3.1.158 | LRO1 | -
r_2954_REV: PC (1-18:0, 2-18:1) diacylglycerol (1-16:0, 2-16:1) acyltransferase, ER membrane (reversible) | triglyceride (1-16:0, 2-16:1, 3-18:1) + 1-acylglycerophosphocholine (18:0) => diglyceride (1-16:0, 2-16:1) + phosphatidylcholine (1-18:0, 2-18:1) | endoplasmic reticulum membrane | 2.3.1.158 | LRO1 | -
r_2954: PC (1-18:0, 2-18:1) diacylglycerol (1-16:0, 2-16:1) acyltransferase, ER membrane | diglyceride (1-16:0, 2-16:1) + phosphatidylcholine (1-18:0, 2-18:1) => triglyceride (1-16:0, 2-16:1, 3-18:1) + 1-acylglycerophosphocholine (18:0) | endoplasmic reticulum membrane | 2.3.1.158 | LRO1 | -
r_2958_REV: PC (1-18:0, 2-16:1) diacylglycerol (1-16:1, 2-16:1) acyltransferase, ER membrane (reversible) | triglyceride (1-16:1, 2-16:1, 3-16:1) + 1-acylglycerophosphocholine (18:0) => diglyceride (1-16:1, 2-16:1) + phosphatidylcholine (1-18:0, 2-16:1) | endoplasmic reticulum membrane | 2.3.1.158 | LRO1 | -
r_2529: cholinephosphotransferase (1-16:1, 2-16:1), ER membrane | diglyceride (1-16:1, 2-16:1) + CDP-choline => H+ + CMP + phosphatidylcholine (1-16:1, 2-16:1) | endoplasmic reticulum membrane | 2.7.8.1, 2.7.8.2 | EPT1 or CPT1 | -
r_2957: PC (1-16:1, 2-16:1) diacylglycerol (1-16:1, 2-16:1) acyltransferase, ER membrane | diglyceride (1-16:1, 2-16:1) + phosphatidylcholine (1-16:1, 2-16:1) => triglyceride (1-16:1, 2-16:1, 3-16:1) + 1-acylglycerophosphocholine (16:1) | endoplasmic reticulum membrane | 2.3.1.158 | LRO1 | -
r_2894_REV: PE (1-18:0, 2-16:1) diacylglycerol (1-16:1, 2-16:1) acyltransferase, ER membrane (reversible) | triglyceride (1-16:1, 2-16:1, 3-16:1) + 1-acylglycerophosphoethanolamine (18:0) => diglyceride (1-16:1, 2-16:1) + phosphatidylethanolamine (1-18:0, 2-16:1) | endoplasmic reticulum membrane | 2.3.1.158 | LRO1 | -
r_2892: PE (1-16:0, 2-16:1) diacylglycerol (1-16:1, 2-16:1) acyltransferase, ER membrane | diglyceride (1-16:1, 2-16:1) + phosphatidylethanolamine (1-16:0, 2-16:1) => triglyceride (1-16:1, 2-16:1, 3-16:1) + 1-acylglycerophosphoethanolamine (16:0) | endoplasmic reticulum membrane | 2.3.1.158 | LRO1 | -
r_2895_REV: PE (1-18:1, 2-16:1) diacylglycerol (1-16:1, 2-16:1) acyltransferase, ER membrane (reversible) | triglyceride (1-16:1, 2-16:1, 3-16:1) + 1-acylglycerophosphoethanolamine (18:1) => diglyceride (1-16:1, 2-16:1) + phosphatidylethanolamine (1-18:1, 2-16:1) | endoplasmic reticulum membrane | 2.3.1.158 | LRO1 | -
r_2893: PE (1-16:1, 2-16:1) diacylglycerol (1-16:1, 2-16:1) acyltransferase, ER membrane | diglyceride (1-16:1, 2-16:1) + phosphatidylethanolamine (1-16:1, 2-16:1) => triglyceride (1-16:1, 2-16:1, 3-16:1) + 1-acylglycerophosphoethanolamine (16:1) | endoplasmic reticulum membrane | 2.3.1.158 | LRO1 | -
r_2956_REV: PC (1-16:0, 2-16:1) diacylglycerol (1-16:1, 2-16:1) acyltransferase, ER membrane (reversible) | triglyceride (1-16:1, 2-16:1, 3-16:1) + 1-acylglycerophosphocholine (16:0) => diglyceride (1-16:1, 2-16:1) + phosphatidylcholine (1-16:0, 2-16:1) | endoplasmic reticulum membrane | 2.3.1.158 | LRO1 | -
r_2894: PE (1-18:0, 2-16:1) diacylglycerol (1-16:1, 2-16:1) acyltransferase, ER membrane | diglyceride (1-16:1, 2-16:1) + phosphatidylethanolamine (1-18:0, 2-16:1) => triglyceride (1-16:1, 2-16:1, 3-16:1) + 1-acylglycerophosphoethanolamine (18:0) | endoplasmic reticulum membrane | 2.3.1.158 | LRO1 | -
r_2957_REV: PC (1-16:1, 2-16:1) diacylglycerol (1-16:1, 2-16:1) acyltransferase, ER membrane (reversible) | triglyceride (1-16:1, 2-16:1, 3-16:1) + 1-acylglycerophosphocholine (16:1) => diglyceride (1-16:1, 2-16:1) + phosphatidylcholine (1-16:1, 2-16:1) | endoplasmic reticulum membrane | 2.3.1.158 | LRO1 | -
r_2895: PE (1-18:1, 2-16:1) diacylglycerol (1-16:1, 2-16:1) acyltransferase, ER membrane | diglyceride (1-16:1, 2-16:1) + phosphatidylethanolamine (1-18:1, 2-16:1) => triglyceride (1-16:1, 2-16:1, 3-16:1) + 1-acylglycerophosphoethanolamine (18:1) | endoplasmic reticulum membrane | 2.3.1.158 | LRO1 | -
r_2959_REV: PC (1-18:1, 2-16:1) diacylglycerol (1-16:1, 2-16:1) acyltransferase, ER membrane (reversible) | triglyceride (1-16:1, 2-16:1, 3-16:1) + 1-acylglycerophosphocholine (18:1) => diglyceride (1-16:1, 2-16:1) + phosphatidylcholine (1-18:1, 2-16:1) | endoplasmic reticulum membrane | 2.3.1.158 | LRO1 | -